One subsystem of Clostridium_tetani_E88_SEED_model (yw595/SEED), a genome-scale metabolic model of Clostridium tetani E88: 4 reactions and 5 genes.

1. (S)-Malate:NADP+ oxidoreductase(oxaloacetate-decarboxylating), EC 1.1.1.39
   NAD + L-Malate => NADH + CO2 + Pyruvate  (cytosol)
   Genes: (peg.2213) or (peg.278)

2. ATP:pyruvate,orthophosphate phosphotransferase, EC 2.7.9.1
   ATP + Phosphate + Pyruvate + H+ <=> PPi + AMP + Phosphoenolpyruvate  (cytosol)
   Genes: peg.1803

3. ATP:pyruvate O2-phosphotransferase, EC 2.7.1.40
   ATP + Pyruvate <=> ADP + Phosphoenolpyruvate  (cytosol)
   Genes: peg.2237

4. Pyruvate:carbon-dioxide ligase (ADP-forming), EC 6.4.1.1
   ATP + Pyruvate + H2CO3 <=> ADP + Phosphate + Oxaloacetate + H+  (cytosol)
   Genes: peg.1992

Subsystem: Pyruvate metabolism I: anaplerotic reactions, PEP